Model Exported from COBRA Toolbox (emilpaulitz/PCM): MetaCyc:flavin biosynthesis I (bacteria and plants)
Organism: an organism or community that the file does not name
7 reactions and 4 genes.

reaction | equation | compartment | EC | gene rule | PMID
R00066: riboflavin synthase; 2.5.1.9 | 2 6,7-Dimethyl-8-(D-ribityl)lumazine + 249.681 prot_G00470 -> Riboflavin + 5-Amino-6-(1-D-ribitylamino)uracil | chloroplast | 2.5.1.9 | ATTaz_0_2G20580 | -
R07280_REV: 5-amino-6-(5-phospho-D-ribitylamino)uracil phosphohydrolase (reversible) | Orthophosphate + 2 H+, proton + 5-Amino-6-(1-D-ribitylamino)uracil + 3.51746 prot_G00951 -> H2O, water + 5-Amino-6-(5'-phospho-D-ribitylamino)uracil | chloroplast | 3.1.3.104 | ATTaz_0_4G18640 | -
R00425: GTP 7,8-8,9-dihydrolase (diphosphate-forming) | 4 H2O, water + Guanosine triphosphate + 0.0316512 prot_G01374 -> 2 Orthophosphate + Formate + H+, proton + 2,5-Diamino-6-(5-phospho-D-ribosylamino)pyrimidin-4(3H)-one | chloroplast | 3.5.4.25 | ATTaz_0_5G62630 | -
R00425_REV: GTP 7,8-8,9-dihydrolase (diphosphate-forming) (reversible) | 2 Orthophosphate + Formate + H+, proton + 2,5-Diamino-6-(5-phospho-D-ribosylamino)pyrimidin-4(3H)-one + 0.0316512 prot_G01374 -> 4 H2O, water + Guanosine triphosphate | chloroplast | 3.5.4.25 | ATTaz_0_5G62630 | -
R03459: diaminohydroxyphosphoribosylaminopyrimidine deaminase; 3.5.4.26 | H2O, water + H+, proton + 2,5-Diamino-6-(5-phospho-D-ribosylamino)pyrimidin-4(3H)-one + 2.66815 prot_G01045 -> 5-Amino-6-(5'-phosphoribosylamino)uracil + Ammonia | chloroplast | 3.5.4.26 | ATTaz_0_4G27950 | -
R03458: aminodioxyphosphoribosylaminopyrimidine reductase; 1.1.1.193 | Nicotinamide adenine dinucleotide phosphate - reduced + H+, proton + 5-Amino-6-(5'-phosphoribosylamino)uracil + 1.75842 prot_G01045 -> Nicotinamide adenine dinucleotide phosphate + 5-Amino-6-(5'-phospho-D-ribitylamino)uracil | chloroplast | 1.1.1.193 | ATTaz_0_4G27950 | -
R07280: 5-amino-6-(5-phospho-D-ribitylamino)uracil phosphohydrolase | H2O, water + 5-Amino-6-(5'-phospho-D-ribitylamino)uracil + 3.51746 prot_G00951 -> Orthophosphate + 2 H+, proton + 5-Amino-6-(1-D-ribitylamino)uracil | chloroplast | 3.1.3.104 | ATTaz_0_4G18640 | -